One subsystem of 11172 (SBRG/Pseudomonas_putida_GEMs), a genome-scale metabolic model of an organism or community that the file does not name: 7 reactions and 2 genes.
The model file names no subsystems; reactions are grouped by the subsystem or pathway that their identifiers have in BiGG, VMH, KEGG or MetaCyc, so a group may be only a fragment of its pathway.

1. C160 fatty acid activation, EC 6.2.1.3
   ATP + CoA + Hexadecanoate (n-C16:0) => AMP + Palmitoyl-CoA (n-C16:0CoA) + Diphosphate  (cytosol)
   Genes: PP_4549 or PP_4550

2. fatty acid CoA ligase hexadecenoate, EC 6.2.1.3
   ATP + CoA + Hexadecenoate (n-C16:1) => AMP + Hexadecenoyl-CoA (n-C16:1CoA) + Diphosphate  (cytosol)
   Genes: PP_4549 or PP_4550

3. C180 fatty acid activation, EC 6.2.1.3
   ATP + CoA + Octadecanoate (n-C18:0) => AMP + Diphosphate + Stearoyl-CoA (n-C18:0CoA)  (cytosol)
   Genes: PP_4549 or PP_4550

4. fatty acid CoA ligase, EC 6.2.1.3
   ATP + CoA + Vaccenic acid => AMP + Diphosphate + Vaccenyl coenzyme A  (cytosol)
   Genes: PP_4549 or PP_4550

5. C181 fatty acid activation, EC 6.2.1.3
   ATP + CoA + Octadecenoate (n-C18:1) => AMP + Octadecenoyl-CoA (n-C18:1CoA) + Diphosphate  (cytosol)
   Genes: PP_4549 or PP_4550

6. fatty acid CoA ligase, EC 6.2.1.3
   ATP + CoA + Linoleic acid (all cis C18:2) n-6 => AMP + Linoleic coenzyme A + Diphosphate  (cytosol)
   Genes: PP_4549 or PP_4550

7. fatty acid CoA ligase octanoate, EC 6.2.1.2
   ATP + CoA + Octanoate (n-C8:0) => AMP + Octanoyl-CoA (n-C8:0CoA) + Diphosphate  (cytosol)
   Genes: PP_4549 or PP_4550

Genes: PP_4549, PP_4550

Subsystem: Fatty acid activation